Path2Models BMID000000142166: Terpenoid backbone biosynthesis
Organism: Chlamydia trachomatis D/SotonD1
15 reactions and 18 genes.
The model assigns no subsystems; reactions are grouped by the KEGG pathway of their KEGG reaction, so a group may be only a fragment of its pathway. Arrows are two-way because the pipeline did not curate directions.

1. 1-Deoxy-D-xylulose-5-phosphate pyruvate-lyase (carboxylating) (MNXR1819_i), EC 2.2.1.7
   H(+) + pyruvate + D-glyceraldehyde 3-phosphate <=> CO(2) + 1-deoxy-D-xylulose 5-phosphate(2-)  (intracellular)
   Genes: SOTOND1_00349 or MetaCyc_GJU4_350_MONOMER

2. 1-Deoxy-D-xylulose-5-phosphate isomeroreductase (MNXR1818_i), EC 1.1.1.267
   H(+) + NADPH + 1-deoxy-D-xylulose 5-phosphate(2-) <=> 2-C-methyl-D-erythritol 4-phosphate(2-) + NADP(+)  (intracellular)
   Genes: SOTOND1_00075 or MetaCyc_GJU4_75_MONOMER

3. CTP: 2-C-Methyl-D-erythritol 4-phosphate cytidylyltransferase (MNXR3483_i), EC 2.7.7.60
   H(+) + diphosphate(3-) + 4-CDP-2-C-methyl-D-erythritol(2-) <=> H(+) + 2-C-methyl-D-erythritol 4-phosphate(2-) + CTP(3-)  (intracellular)
   Genes: SOTOND1_00489 or MetaCyc_GJU4_490_MONOMER

4. dimethyallyl diphosphate:NADP+ oxidoreductase (MNXR57608_i), EC 1.17.1.2
   Dimethylallyl diphosphate + H2O + NADP(+) <=> H(+) + NADPH + 1-hydroxy-2-methyl-2-(E)-butenyl 4-diphosphate  (intracellular)
   Genes: SOTOND1_00920 or MetaCyc_GJU4_916_MONOMER

5. (E)-4-hydroxy-3-methylbut-2-en-1-yl-diphosphate:oxidized ferredoxin oxidoreductase (hydrating) (MNXR57061_i), EC 1.17.7.1
   H(+) + 2-C-methyl-D-erythritol 2,4-cyclic diphosphate(2-) + 2 reduced ferredoxin <=> 2 oxidized ferredoxin + H2O + 1-hydroxy-2-methyl-2-(E)-butenyl 4-diphosphate  (intracellular)
   Genes: SOTOND1_00060 or MetaCyc_GJU4_60_MONOMER

6. R08210 (MNXR55241_i), EC 1.17.1.2
   Dimethylallyl diphosphate + H2O + NAD(+) <=> H(+) + NADH(2-) + 1-hydroxy-2-methyl-2-(E)-butenyl 4-diphosphate  (intracellular)
   Genes: SOTOND1_00920

7. isopentenyl-diphosphate:NAD(P)+ oxidoreductase (MNXR57060_i), EC 1.17.1.2
   H2O + NADP(+) + Isopentenyl diphosphate <=> H(+) + NADPH + 1-hydroxy-2-methyl-2-(E)-butenyl 4-diphosphate  (intracellular)
   Genes: SOTOND1_00920 or MetaCyc_GJU4_916_MONOMER

8. isopentenyl-diphosphate:NAD+ oxidoreductase (MNXR55660_i), EC 1.17.1.2
   H2O + NAD(+) + Isopentenyl diphosphate <=> H(+) + NADH(2-) + 1-hydroxy-2-methyl-2-(E)-butenyl 4-diphosphate  (intracellular)
   Genes: SOTOND1_00920

9. ATP:4-(Cytidine 5'-diphospho)-2-C-methyl-D-erythritol 2-phosphotransferase (MNXR1102_i), EC 2.7.1.148
   H(+) + 4-CDP-2-C-methyl-D-erythritol 2-phosphate + ADP <=> 4-CDP-2-C-methyl-D-erythritol(2-) + ATP  (intracellular)
   Genes: SOTOND1_00859 or MetaCyc_GJU4_855_MONOMER

10. 2-Phospho-4-(cytidine 5'-diphospho)-2-C-methyl-D-erythritol CMP-lyase (cyclizing) (MNXR3474_i), EC 4.6.1.12
   4-CDP-2-C-methyl-D-erythritol 2-phosphate <=> 2-C-methyl-D-erythritol 2,4-cyclic diphosphate(2-) + CMP  (intracellular)
   Genes: SOTOND1_00460 or MetaCyc_GJU4_460_MONOMER

11. Isopentenyl-diphosphate delta3-delta2-isomerase (MNXR55657_i), EC 5.3.3.2
   Dimethylallyl diphosphate <=> Isopentenyl diphosphate  (intracellular)

12. GPPSYN-RXN (MNXR55238_i), EC 2.5.1.1, 2.5.1.10, 2.5.1.29
   Dimethylallyl diphosphate + Isopentenyl diphosphate <=> Geranyl diphosphate + diphosphate(3-)  (intracellular)
   Genes: SOTOND1_00666 or MetaCyc_GJU4_661_MONOMER

13. Geranyl-diphosphate:isopentenyl-diphosphate geranyltrans-transferase (MNXR55607_i), EC 2.5.1.1, 2.5.1.10, 2.5.1.29
   Geranyl diphosphate + Isopentenyl diphosphate <=> diphosphate(3-) + Farnesyl diphosphate  (intracellular)
   Genes: SOTOND1_00666

14. (2E,6E)-farnesyl-diphosphate:isopentenyl-diphosphate cistransferase (adding 8 isopentenyl units) (MNXR55990_i), EC 2.5.1.31
   Farnesyl diphosphate + 8 Isopentenyl diphosphate <=> 8 diphosphate(3-) + Undecaprenyl diphosphate  (intracellular)
   Genes: SOTOND1_00477 or MetaCyc_GJU4_477_MONOMER

15. trans,trans-Farnesyl-diphosphate:isopentenyl-diphosphate farnesyltranstransferase (MNXR55435_i), EC 2.5.1.29
   Farnesyl diphosphate + Isopentenyl diphosphate <=> diphosphate(3-) + Geranylgeranyl diphosphate  (intracellular)
   Genes: SOTOND1_00666

Genes: SOTOND1_00349, MetaCyc_GJU4_350_MONOMER, SOTOND1_00075, MetaCyc_GJU4_75_MONOMER, SOTOND1_00489, MetaCyc_GJU4_490_MONOMER, SOTOND1_00859, MetaCyc_GJU4_855_MONOMER, SOTOND1_00460, MetaCyc_GJU4_460_MONOMER, SOTOND1_00060, MetaCyc_GJU4_60_MONOMER, SOTOND1_00920, MetaCyc_GJU4_916_MONOMER, SOTOND1_00666, MetaCyc_GJU4_661_MONOMER, SOTOND1_00477, MetaCyc_GJU4_477_MONOMER